# Tyrosine metabolism - Gordonia sp. PS3
KEGG pathway gop00350
Organism: Gordonia sp. PS3 (Prokaryotes > Bacteria > Actinomycetota > Gordonia)
Genes are placed on KEGG's reference pathway by orthology. The organism may not use every step.
Only part of this genome's gene assignments is listed here.
Class: Metabolism > Amino acid metabolism

## Reactions
- L-Tyrosine <=> 3-(4-Hydroxyphenyl)pyruvate. L-Tyrosine + 2-Oxoglutarate <=> 3-(4-Hydroxyphenyl)pyruvate + L-Glutamate (R00734, EC 2.6.1.9). Catalysed by histidinol-phosphate aminotransferase: cobC (ACE11G_06585), ACE11G_07280, hisC (ACE11G_16465).
- 3,4-Dihydroxyphenylacetaldehyde => 3,4-Dihydroxyphenylacetate. 3,4-Dihydroxyphenylacetaldehyde + NAD+ + H2O <=> 3,4-Dihydroxyphenylacetate + NADH + H+ (R03300, EC 1.2.1.39, 1.2.1.5). Catalysed by aldehyde dehydrogenase (NAD(P)+): ACE11G_03520; phenylacetaldehyde dehydrogenase: ACE11G_14560.
- 3,4-Dihydroxyphenylacetaldehyde => 3,4-Dihydroxyphenylacetate. 3,4-Dihydroxyphenylacetaldehyde + NADP+ + H2O <=> 3,4-Dihydroxyphenylacetate + NADPH + H+ (R03302, EC 1.2.1.5). Catalysed by aldehyde dehydrogenase (NAD(P)+): ACE11G_03520.
- 4-Hydroxyphenylacetaldehyde <=> 4-Hydroxyphenylacetate. 4-Hydroxyphenylacetaldehyde + NAD+ + H2O <=> 4-Hydroxyphenylacetate + NADH + H+ (R02695, EC 1.2.1.39, 1.2.1.5). Catalysed by aldehyde dehydrogenase (NAD(P)+): ACE11G_03520; phenylacetaldehyde dehydrogenase: ACE11G_14560.
- 4-Hydroxyphenylacetaldehyde <=> 4-Hydroxyphenylacetate. 4-Hydroxyphenylacetaldehyde + NADP+ + H2O <=> 4-Hydroxyphenylacetate + NADPH + H+ (R02697, EC 1.2.1.5). Catalysed by aldehyde dehydrogenase (NAD(P)+): ACE11G_03520.
- Succinate semialdehyde => Succinate. Succinate semialdehyde + NAD+ + H2O <=> Succinate + NADH + H+ (R00713, EC 1.2.1.16). Catalysed by succinate-semialdehyde dehydrogenase / glutarate-semialdehyde dehydrogenase: ACE11G_02215, ACE11G_03330, ACE11G_04965, ACE11G_17110.
- Succinate semialdehyde => Succinate. Succinate semialdehyde + NADP+ + H2O <=> Succinate + NADPH + H+ (R00714, EC 1.2.1.16, 1.2.1.79). Catalysed by succinate-semialdehyde dehydrogenase / glutarate-semialdehyde dehydrogenase: ACE11G_02215, ACE11G_03330, ACE11G_04965, ACE11G_17110.
- 3-Methoxy-4-hydroxyphenylacetaldehyde => Homovanillate. 3-Methoxy-4-hydroxyphenylacetaldehyde + NAD+ + H2O <=> Homovanillate + NADH + H+ (R04888, EC 1.2.1.5). Catalysed by aldehyde dehydrogenase (NAD(P)+): ACE11G_03520.
- 3-Methoxy-4-hydroxyphenylacetaldehyde => Homovanillate. 3-Methoxy-4-hydroxyphenylacetaldehyde + NADP+ + H2O <=> Homovanillate + NADPH + H+ (R04889, EC 1.2.1.5). Catalysed by aldehyde dehydrogenase (NAD(P)+): ACE11G_03520.
- 3,4-Dihydroxymandelaldehyde <=> 3,4-Dihydroxymandelate. 3,4-Dihydroxymandelaldehyde + NAD+ + H2O <=> 3,4-Dihydroxymandelate + NADH + H+ (R04882, EC 1.2.1.5). Catalysed by aldehyde dehydrogenase (NAD(P)+): ACE11G_03520.
- 3,4-Dihydroxymandelaldehyde <=> 3,4-Dihydroxymandelate. 3,4-Dihydroxymandelaldehyde + NADP+ + H2O <=> 3,4-Dihydroxymandelate + NADPH + H+ (R04883, EC 1.2.1.5). Catalysed by aldehyde dehydrogenase (NAD(P)+): ACE11G_03520.
- 3-Methoxy-4-hydroxyphenylglycolaldehyde => 3-Methoxy-4-hydroxymandelate. 3-Methoxy-4-hydroxyphenylglycolaldehyde + NAD+ + H2O <=> 3-Methoxy-4-hydroxymandelate + NADH + H+ (R04891, EC 1.2.1.5). Catalysed by aldehyde dehydrogenase (NAD(P)+): ACE11G_03520.
- 3-Methoxy-4-hydroxyphenylglycolaldehyde => 3-Methoxy-4-hydroxymandelate. 3-Methoxy-4-hydroxyphenylglycolaldehyde + NADP+ + H2O <=> 3-Methoxy-4-hydroxymandelate + NADPH + H+ (R04892, EC 1.2.1.5). Catalysed by aldehyde dehydrogenase (NAD(P)+): ACE11G_03520.
- 3,4-Dihydroxyphenylethyleneglycol <=> 3,4-Dihydroxymandelaldehyde. 3,4-Dihydroxyphenylethyleneglycol + NAD+ <=> 3,4-Dihydroxymandelaldehyde + NADH + H+ (R04880, EC 1.1.1.1). Catalysed by S-(hydroxymethyl)glutathione dehydrogenase / alcohol dehydrogenase: ACE11G_06455; alcohol dehydrogenase, propanol-preferring: ACE11G_01620.
